Organism: Homo sapiens
Category: Metabolite Pathway / Metabolic

## Description
A triglyceride (TG, triacylglycerol, TAG, or triacylglyceride) is an ester derived from glycerol and three fatty acids. Triglycerides are the main constituents of body fat in humans and other animals, as well as vegetable fat. They are also present in the blood to enable the bidirectional transference of adipose fat and blood glucose from the liver, and are a major component of human skin oils. (Wikipedia) De novo biosynthesis of triglycerides is also known as the phosphatidic acid pathway, and it is mainly associated with the liver and adipose tissue. All membrane-localized enzymes are coloured dark green in the image. First, dihydroxyacetone phosphate (or glycerone phosphate) from glycolysis is used by the cytosolic enzyme glycerol-3-phosphate dehydrogenase [NAD(+)] to synthesize sn-glycerol 3-phosphate. Second, the mitochondrial outer membrane enzyme glycerol-3-phosphate acyltransferase esterifies an acyl-group to the sn-1 position of sn-glycerol 3-phosphate to form 1-acyl-sn-glycerol 3-phosphate (lysophosphatidic acid or LPA). The next three steps are localized to the endoplasmic reticulum membrane. The enzyme 1-acyl-sn-glycerol-3-phosphate acyltransferase converts LPA into phosphatidic acid (1,2-diacyl-sn-glycerol 3-phosphate) by esterifying an acyl-group to the sn-2 position of the glycerol backbone. Next, magnesium-dependent phosphatidate phosphatase catalyzes the conversion of phosphatidic acid into diacylglycerol. Last, the enzyme diacylglycerol O-acyltransferase synthesizes triacylglycerol from diacylglycerol and a fatty acyl-CoA.

## Reactions and transport
1. NADH + Dihydroxyacetone phosphate + Hydrogen Ion => NAD + Glycerol 3-phosphate; catalysed by Glycerol-3-phosphate dehydrogenase [NAD(+)], cytoplasmic (GPD1)
2. Gondoyl-CoA + Glycerol 3-phosphate => Coenzyme A + LPA(20:1(11Z)/0:0); catalysed by Glycerol-3-phosphate acyltransferase 1, mitochondrial (GPAM)
3. LPA(20:1(11Z)/0:0) + Erucoyl-CoA => Coenzyme A + PA(20:1(11Z)/22:1(13Z)); catalysed by 1-acyl-sn-glycerol-3-phosphate acyltransferase alpha (AGPAT1)
4. Water + PA(20:1(11Z)/22:1(13Z)) => DG(20:1(11Z)/22:1(13Z)/0:0) + Phosphate; catalysed by Phosphatidate phosphatase LPIN1 (LPIN1)
5. Nervonoyl-CoA + DG(20:1(11Z)/22:1(13Z)/0:0) => Coenzyme A + TG(20:1(11Z)/22:1(13Z)/24:1(15Z)); catalysed by Diacylglycerol O-acyltransferase 1 (DGAT1)

## Linked pathways
Glycolysis via Dihydroxyacetone phosphate

## Proteins
Glycerol-3-phosphate acyltransferase 1, mitochondrial (GPAM, Q9HCL2); Glycerol-3-phosphate dehydrogenase [NAD(+)], cytoplasmic (GPD1, P21695); 1-acyl-sn-glycerol-3-phosphate acyltransferase alpha (AGPAT1, Q99943); Diacylglycerol O-acyltransferase 1 (DGAT1, O75907); Phosphatidate phosphatase LPIN1 (LPIN1, Q14693)

## Metabolites
Coenzyme A; DG(20:1(11Z)/22:1(13Z)/0:0); Dihydroxyacetone phosphate; Erucoyl-CoA; Glycerol 3-phosphate; Gondoyl-CoA; Hydrogen Ion; LPA(20:1(11Z)/0:0); NAD; NADH; Nervonoyl-CoA; PA(20:1(11Z)/22:1(13Z)); Phosphate; TG(20:1(11Z)/22:1(13Z)/24:1(15Z)); Water

## References
PMID 18238778, PMID 21873652, PMID 16214399, PMID 8944226, PMID 24549054, PMID 7772607, PMID 14702039, PMID 17974005

Pathway: De Novo Triacylglycerol Biosynthesis TG(20:1(11Z)/22:1(13Z)/24:1(15Z)) (SMP0022774, PW023649)